Eubacterium_rectale_M104_1_kbase_refined (hzauzqy/Exogenous-Nutrients): Fatty acid synthesis
Organism: an organism or community that the file does not name
55 reactions and 9 genes.

1. 12-methyl-3-hydroxy-tetra-decanoyl-ACP hydro-lyase
   12-methyl-3-hydroxy-tetra-decanoyl-ACP -> 12-methyl-trans-tetra-dec-2-enoyl-ACP + H2O  (cytosol)
   Genes: Eubacterium_rectale_M104_1.fna_assembly.RAST.CDS.1368

2. 13-methyl-3-hydroxy-tetra-decanoyl-ACP hydro-lyase
   13-methyl-3-hydroxy-tetra-decanoyl-ACP -> 13-methyl-trans-tetra-dec-2-enoyl-ACP + H2O  (cytosol)
   Genes: Eubacterium_rectale_M104_1.fna_assembly.RAST.CDS.1368

3. 3-hydroxyacyl-[acyl-carrier-protein] dehydratase (n-C14:1), EC 4.2.1.61
   (R)-3-hydroxy-cis-myristol-7-eoyl-[acyl-carrier protein] -> H2O + trans-3-cis-7-myristoleoyl-[acyl-carrier protein]  (cytosol)
   Genes: Eubacterium_rectale_M104_1.fna_assembly.RAST.CDS.1368

4. 3-hydroxyacyl-[acyl-carrier-protein] dehydratase (n-C18:1), EC 4.2.1.61
   (R)-3-hydroxy-cis-vacc-11-enoyl-[acyl-carrier protein] -> H2O + trans-3-cis-11-vacceoyl-[acyl-carrier protein]  (cytosol)
   Genes: Eubacterium_rectale_M104_1.fna_assembly.RAST.CDS.1368

5. 6-methyl-3-hydroxy-octanoyl-ACP hydro-lyase
   6-methyl-3-hydroxy-octanoyl-ACP -> 6-methyl-trans-oct-2-enoyl-ACP + H2O  (cytosol)
   Genes: Eubacterium_rectale_M104_1.fna_assembly.RAST.CDS.1368

6. 7-methyl-3-hydroxy-octanoyl-ACP hydro-lyase
   7-methyl-3-hydroxy-octanoyl-ACP -> 7-methyl-trans-oct-2-enoyl-ACP + H2O  (cytosol)
   Genes: Eubacterium_rectale_M104_1.fna_assembly.RAST.CDS.1368

7. 9-methyl-3-hydroxy-decanoyl-ACP hydro-lyase
   9-methyl-3-hydroxy-decanoyl-ACP -> 9-methyl-trans-dec-2-enoyl-ACP + H2O  (cytosol)
   Genes: Eubacterium_rectale_M104_1.fna_assembly.RAST.CDS.1368

8. enoyl-[acyl-carrier-protein] reductase (NADH) (n-C10:0), EC 2.3.1.-
   H+ + NADH + trans-Dec-2-enoyl-[acyl-carrier protein] -> Decanoyl-ACP (n-C10:0ACP) + NAD+  (cytosol)
   Genes: Eubacterium_rectale_M104_1.fna_assembly.RAST.CDS.1373

9. 3-oxoacyl-[acyl-carrier-protein] synthase (n-C12:0), EC 2.3.1.86
   Decanoyl-ACP (n-C10:0ACP) + H+ + Malonyl-[acyl-carrier protein] -> 3-Oxododecanoyl-[acyl-carrier protein] + acyl carrier protein + CO2  (cytosol)
   Genes: Eubacterium_rectale_M104_1.fna_assembly.RAST.CDS.1370

10. 3-oxoacyl-[acyl-carrier-protein] reductase (n-C12:0), EC 1.1.1.100, 2.3.1.-, 2.3.1.85
   3-Oxododecanoyl-[acyl-carrier protein] + H+ + NADPH <-> (R)-3-Hydroxydodecanoyl-[acyl-carrier protein] + NADP+  (cytosol)
   Genes: Eubacterium_rectale_M104_1.fna_assembly.RAST.CDS.1371

11. 3-hydroxyacyl-[acyl-carrier-protein] dehydratase (n-C12:0), EC 2.3.1.-, 2.3.1.85, 2.3.1.86
   (R)-3-Hydroxydodecanoyl-[acyl-carrier protein] -> H2O + trans-Dodec-2-enoyl-[acyl-carrier protein]  (cytosol)
   Genes: Eubacterium_rectale_M104_1.fna_assembly.RAST.CDS.1368

12. enoyl-[acyl-carrier-protein] reductase (NADH) (n-C12:0), EC 2.3.1.-
   H+ + NADH + trans-Dodec-2-enoyl-[acyl-carrier protein] -> Dodecanoyl-ACP (n-C12:0ACP) + NAD+  (cytosol)
   Genes: Eubacterium_rectale_M104_1.fna_assembly.RAST.CDS.1373

13. 3-oxoacyl-[acyl-carrier-protein] synthase (n-C14:0), EC 2.3.1.86
   Dodecanoyl-ACP (n-C12:0ACP) + H+ + Malonyl-[acyl-carrier protein] -> 3-Oxotetradecanoyl-[acyl-carrier protein] + acyl carrier protein + CO2  (cytosol)
   Genes: Eubacterium_rectale_M104_1.fna_assembly.RAST.CDS.1370

14. 3-oxoacyl-[acyl-carrier-protein] reductase (n-C14:0), EC 1.1.1.100, 2.3.1.-, 2.3.1.85
   3-Oxotetradecanoyl-[acyl-carrier protein] + H+ + NADPH <-> (R)-3-Hydroxytetradecanoyl-[acyl-carrier protein] + NADP+  (cytosol)
   Genes: Eubacterium_rectale_M104_1.fna_assembly.RAST.CDS.1371

15. 3-hydroxyacyl-[acyl-carrier-protein] dehydratase (n-C14:0), EC 2.3.1.-, 2.3.1.85, 2.3.1.86
   (R)-3-Hydroxytetradecanoyl-[acyl-carrier protein] -> H2O + trans-Tetradec-2-enoyl-[acyl-carrier protein]  (cytosol)
   Genes: Eubacterium_rectale_M104_1.fna_assembly.RAST.CDS.1368

16. enoyl-[acyl-carrier-protein] reductase (NADH) (n-C14:0), EC 2.3.1.-
   H+ + NADH + trans-Tetradec-2-enoyl-[acyl-carrier protein] -> Myristoyl-ACP (n-C14:0ACP) + NAD+  (cytosol)
   Genes: Eubacterium_rectale_M104_1.fna_assembly.RAST.CDS.1373

17. 3-oxoacyl-[acyl-carrier-protein] synthase (n-C16:0), EC 2.3.1.86
   H+ + Malonyl-[acyl-carrier protein] + Myristoyl-ACP (n-C14:0ACP) -> 3-Oxohexadecanoyl-[acyl-carrier protein] + acyl carrier protein + CO2  (cytosol)
   Genes: Eubacterium_rectale_M104_1.fna_assembly.RAST.CDS.1370

18. 3-oxoacyl-[acyl-carrier-protein] reductase (n-C16:0), EC 1.1.1.100, 2.3.1.-, 2.3.1.85
   3-Oxohexadecanoyl-[acyl-carrier protein] + H+ + NADPH <-> R-3-hydroxypalmitoyl-[acyl-carrier protein] + NADP+  (cytosol)
   Genes: Eubacterium_rectale_M104_1.fna_assembly.RAST.CDS.1371

19. acyl-[acyl-carrier-protein] synthetase  (n-C14:1), EC 6.2.1.20
   acyl carrier protein + ATP + tetradecenoate (n-C14:1) -> AMP + Diphosphate + cis-tetradec-7-enoyl-[acyl-carrier protein] (n-C14:1)  (cytosol)
   Genes: Eubacterium_rectale_M104_1.fna_assembly.RAST.CDS.1374 or Eubacterium_rectale_M104_1.fna_assembly.RAST.CDS.1636 or Eubacterium_rectale_M104_1.fna_assembly.RAST.CDS.2151

20. acyl-[acyl-carrier-protein] synthetase  (n-C16:1)
   acyl carrier protein + ATP + Hexadecenoate (n-C16:1) -> AMP + cis-hexadec-9-enoyl-[acyl-carrier protein] (n-C16:1) + Diphosphate  (cytosol)
   Genes: Eubacterium_rectale_M104_1.fna_assembly.RAST.CDS.2151 or Eubacterium_rectale_M104_1.fna_assembly.RAST.CDS.1374 or Eubacterium_rectale_M104_1.fna_assembly.RAST.CDS.1636

21. acyl-[acyl-carrier-protein] synthetase  (n-C12:0), EC 6.2.1.
   acyl carrier protein + ATP + laurate -> AMP + Dodecanoyl-ACP (n-C12:0ACP) + Diphosphate  (cytosol)
   Genes: Eubacterium_rectale_M104_1.fna_assembly.RAST.CDS.1374 or Eubacterium_rectale_M104_1.fna_assembly.RAST.CDS.1636 or Eubacterium_rectale_M104_1.fna_assembly.RAST.CDS.2151

22. acyl-[acyl-carrier-protein] synthetase  (n-C10:0), EC 6.2.1.20
   acyl carrier protein + ATP + Decanoate (n-C10:0) -> AMP + Decanoyl-ACP (n-C10:0ACP) + Diphosphate  (cytosol)
   Genes: Eubacterium_rectale_M104_1.fna_assembly.RAST.CDS.1374 or Eubacterium_rectale_M104_1.fna_assembly.RAST.CDS.1636 or Eubacterium_rectale_M104_1.fna_assembly.RAST.CDS.2151

23. enoyl-[acyl-carrier-protein] reductase (NADH) (n-C16:0), EC 1.3.1.9
   H+ + NADH + trans-Hexadec-2-enoyl-[acyl-carrier protein] -> NAD+ + Palmitoyl-ACP (n-C16:0ACP)  (cytosol)
   Genes: Eubacterium_rectale_M104_1.fna_assembly.RAST.CDS.1373

24. 3-oxoacyl-[acyl-carrier-protein] synthase (n-C18:0), EC 2.3.1.41
   H+ + Malonyl-[acyl-carrier protein] + Palmitoyl-ACP (n-C16:0ACP) -> 3-Oxooctadecanoyl-[acyl-carrier protein] + acyl carrier protein + CO2  (cytosol)
   Genes: Eubacterium_rectale_M104_1.fna_assembly.RAST.CDS.1370

25. 3-oxoacyl-[acyl-carrier-protein] reductase (n-C18:0), EC 1.1.1.100
   3-Oxooctadecanoyl-[acyl-carrier protein] + H+ + NADPH <-> (R)-3-Hydroxyoctadecanoyl-[acyl-carrier protein] + NADP+  (cytosol)
   Genes: Eubacterium_rectale_M104_1.fna_assembly.RAST.CDS.1371

26. 3-hydroxyacyl-[acyl-carrier-protein] dehydratase (n-C18:0), EC 2.3.1.-, 4.2.1.-, 4.2.1.61
   (R)-3-Hydroxyoctadecanoyl-[acyl-carrier protein] -> H2O + trans-octadec-2-enoyl-[acyl-carrier protein]  (cytosol)
   Genes: Eubacterium_rectale_M104_1.fna_assembly.RAST.CDS.1368

27. enoyl-[acyl-carrier-protein] reductase (NADH) (n-C18:0), EC 1.3.1.9
   H+ + NADH + trans-octadec-2-enoyl-[acyl-carrier protein] -> NAD+ + Octadecanoyl-ACP (n-C18:0ACP)  (cytosol)
   Genes: Eubacterium_rectale_M104_1.fna_assembly.RAST.CDS.1373

28. 3-hydroxyacyl-CoA ((R)-3-hydroxybutanoyl-CoA)
   (R)-3-hydroxybutanoyl-CoA(4-) <-> crotonoyl-CoA(4-) + H2O  (cytosol)
   Genes: Eubacterium_rectale_M104_1.fna_assembly.RAST.CDS.2160

29. 3-hydroxyacyl-CoA dehydratase (3-hydroxybutanoyl-CoA), EC 4.2.1.150, 4.2.1.17, 4.2.1.55
   (S)-3-hydroxybutanoyl-CoA(4-) <-> crotonoyl-CoA(4-) + H2O  (cytosol)

30. Fatty-Acid- Coenzyme A Ligase (Tetradecanoate)
   ATP + CoA + tetradecanoate (n-C14:0) -> AMP + Diphosphate + Tetradecanoyl-CoA (n-C14:0CoA)  (cytosol)
   Genes: Eubacterium_rectale_M104_1.fna_assembly.RAST.CDS.2150

31. C160 Fatty Acid Activation
   ATP + CoA + Hexadecanoate (n-C16:0) -> AMP + Palmitoyl-CoA (n-C16:0CoA) + Diphosphate  (cytosol)
   Genes: Eubacterium_rectale_M104_1.fna_assembly.RAST.CDS.2150

32. Fatty-Acid- Coenzyme A Ligase (Hexadecenoate)
   ATP + CoA + Hexadecenoate (n-C16:1) <-> AMP + Hexadecenoyl-CoA (n-C16:1CoA) + Diphosphate  (cytosol)
   Genes: Eubacterium_rectale_M104_1.fna_assembly.RAST.CDS.2150

33. C180 Fatty Acid Activation
   ATP + CoA + octadecanoate (n-C18:0) -> AMP + Diphosphate + Stearoyl-CoA (n-C18:0CoA)  (cytosol)
   Genes: Eubacterium_rectale_M104_1.fna_assembly.RAST.CDS.2150

34. C181 Fatty Acid Activation
   ATP + CoA + octadecenoate (n-C18:1) -> AMP + Octadecenoyl-CoA (n-C18:1CoA) + Diphosphate  (cytosol)
   Genes: Eubacterium_rectale_M104_1.fna_assembly.RAST.CDS.2150

35. fatty-acid--CoA ligase (ANTEISO15)
   ATP + CoA + Fatty acid (Anteiso-C15:0) <-> fa4coa,Anteiso-C15:0 CoA Anteisopentadecanoyl-CoA + AMP + Diphosphate  (cytosol)
   Genes: Eubacterium_rectale_M104_1.fna_assembly.RAST.CDS.2150

36. fatty-acid--CoA ligase (ANTEISO17)
   ATP + CoA + Fatty acid (Anteiso-C17:0) <-> fa12coa,Anteiso-C17:0 CoA Anteisoheptadecanoyl-CoA + AMP + Diphosphate  (cytosol)
   Genes: Eubacterium_rectale_M104_1.fna_assembly.RAST.CDS.2150

37. fatty-acid--CoA ligase (ISO14)
   ATP + CoA + Fatty acid (Iso-C14:0) <-> AMP + fa1coa,Iso-C14:0 CoA Isotetradecanoyl-CoA + Diphosphate  (cytosol)
   Genes: Eubacterium_rectale_M104_1.fna_assembly.RAST.CDS.2150

38. fatty-acid--CoA ligase (ISO15)
   ATP + CoA + Fatty acid (Iso-C15:0) <-> AMP + fa3coa,Iso-C15:0 CoA Isopentadecanoyl-CoA + Diphosphate  (cytosol)
   Genes: Eubacterium_rectale_M104_1.fna_assembly.RAST.CDS.2150

39. fatty-acid--CoA ligase (ISO16)
   ATP + CoA + Fatty acid (iso-C16:0) <-> AMP + fa6coa,Iso-C16:0 CoA Isohexadecanoyl-CoA + Diphosphate  (cytosol)
   Genes: Eubacterium_rectale_M104_1.fna_assembly.RAST.CDS.2150

40. fatty-acid--CoA ligase (ISO17)
   ATP + CoA + Fatty acid (Iso-C17:0) <-> AMP + fa11coa, Iso-C17:0 CoA Isoheptadecanoyl-CoA + Diphosphate  (cytosol)
   Genes: Eubacterium_rectale_M104_1.fna_assembly.RAST.CDS.2150

41. 3-hydroxyacyl-CoA dehydrogenase (acetoacetyl-CoA), EC 1.1.1.35
   Acetoacetyl-CoA + H+ + NADH <-> (S)-3-hydroxybutanoyl-CoA(4-) + NAD+  (cytosol)

42. beta-ketoacyl-ACP synthase, EC 2.3.1.-, 2.3.1.179, 2.3.1.180
   Acetyl-ACP + H+ + Malonyl-[acyl-carrier protein] -> acyl carrier protein + Acetoacetyl-ACP + CO2  (cytosol)
   Genes: Eubacterium_rectale_M104_1.fna_assembly.RAST.CDS.1370

43. 3-oxoacyl-[acyl-carrier-protein] reductase (n-C4:0), EC 1.1.1.100
   Acetoacetyl-ACP + H+ + NADPH <-> (3R)-3-Hydroxyacyl-[acyl-carrier protein] + NADP+  (cytosol)
   Genes: Eubacterium_rectale_M104_1.fna_assembly.RAST.CDS.1371

44. 3-hydroxyacyl-[acyl-carrier-protein] dehydratase (n-C4:0), EC 4.2.1.58
   (3R)-3-Hydroxyacyl-[acyl-carrier protein] -> But-2-enoyl-[acyl-carrier protein] + H2O  (cytosol)
   Genes: Eubacterium_rectale_M104_1.fna_assembly.RAST.CDS.1368

45. enoyl-[acyl-carrier-protein] reductase (NADH) (n-C4:0), EC 2.3.1.-
   But-2-enoyl-[acyl-carrier protein] + H+ + NADH -> Butyryl-ACP (n-C4:0ACP) + NAD+  (cytosol)
   Genes: Eubacterium_rectale_M104_1.fna_assembly.RAST.CDS.1373

46. 3-oxoacyl-[acyl-carrier-protein] synthase (n-C6:0), EC 2.3.1.86
   Butyryl-ACP (n-C4:0ACP) + H+ + Malonyl-[acyl-carrier protein] -> 3-Oxohexanoyl-[acyl-carrier protein] + acyl carrier protein + CO2  (cytosol)
   Genes: Eubacterium_rectale_M104_1.fna_assembly.RAST.CDS.1370

47. 3-oxoacyl-[acyl-carrier-protein] reductase (n-C6:0), EC 1.1.1.100, 2.3.1.-, 2.3.1.85
   3-Oxohexanoyl-[acyl-carrier protein] + H+ + NADPH <-> (R)-3-Hydroxyhexanoyl-[acyl-carrier protein] + NADP+  (cytosol)
   Genes: Eubacterium_rectale_M104_1.fna_assembly.RAST.CDS.1371

48. 3-hydroxyacyl-[acyl-carrier-protein] dehydratase (n-C6:0), EC 2.3.1.-, 2.3.1.85, 2.3.1.86
   (R)-3-Hydroxyhexanoyl-[acyl-carrier protein] -> H2O + trans-Hex-2-enoyl-[acyl-carrier protein]  (cytosol)
   Genes: Eubacterium_rectale_M104_1.fna_assembly.RAST.CDS.1368

49. enoyl-[acyl-carrier-protein] reductase (NADH) (n-C6:0), EC 2.3.1.-
   H+ + NADH + trans-Hex-2-enoyl-[acyl-carrier protein] -> Hexanoyl-ACP (n-C6:0ACP) + NAD+  (cytosol)
   Genes: Eubacterium_rectale_M104_1.fna_assembly.RAST.CDS.1373

50. 3-oxoacyl-[acyl-carrier-protein] synthase (n-C8:0), EC 2.3.1.86
   H+ + Hexanoyl-ACP (n-C6:0ACP) + Malonyl-[acyl-carrier protein] -> 3-Oxooctanoyl-[acyl-carrier protein] + acyl carrier protein + CO2  (cytosol)
   Genes: Eubacterium_rectale_M104_1.fna_assembly.RAST.CDS.1370

51. 3-oxoacyl-[acyl-carrier-protein] reductase (n-C8:0), EC 1.1.1.100, 2.3.1.-, 2.3.1.85
   3-Oxooctanoyl-[acyl-carrier protein] + H+ + NADPH <-> (R)-3-Hydroxyoctanoyl-[acyl-carrier protein] + NADP+  (cytosol)
   Genes: Eubacterium_rectale_M104_1.fna_assembly.RAST.CDS.1371

52. 3-hydroxyacyl-[acyl-carrier-protein] dehydratase (n-C8:0), EC 2.3.1.-, 2.3.1.85, 2.3.1.86
   (R)-3-Hydroxyoctanoyl-[acyl-carrier protein] -> H2O + trans-Oct-2-enoyl-[acyl-carrier protein]  (cytosol)
   Genes: Eubacterium_rectale_M104_1.fna_assembly.RAST.CDS.1368

53. enoyl-[acyl-carrier-protein] reductase (NADH) (n-C8:0), EC 2.3.1.-
   H+ + NADH + trans-Oct-2-enoyl-[acyl-carrier protein] -> NAD+ + Octanoyl-ACP (n-C8:0ACP)  (cytosol)
   Genes: Eubacterium_rectale_M104_1.fna_assembly.RAST.CDS.1373

54. 3-oxoacyl-[acyl-carrier-protein] synthase (n-C10:0), EC 2.3.1.86
   H+ + Malonyl-[acyl-carrier protein] + Octanoyl-ACP (n-C8:0ACP) -> 3-Oxodecanoyl-[acyl-carrier protein] + acyl carrier protein + CO2  (cytosol)
   Genes: Eubacterium_rectale_M104_1.fna_assembly.RAST.CDS.1370

55. 3-oxoacyl-[acyl-carrier-protein] reductase (n-C10:0), EC 1.1.1.100, 2.3.1.-, 2.3.1.85
   3-Oxodecanoyl-[acyl-carrier protein] + H+ + NADPH <-> (R)-3-Hydroxydecanoyl-[acyl-carrier protein] + NADP+  (cytosol)
   Genes: Eubacterium_rectale_M104_1.fna_assembly.RAST.CDS.1371

Genes: Eubacterium_rectale_M104_1.fna_assembly.RAST.CDS.1368, Eubacterium_rectale_M104_1.fna_assembly.RAST.CDS.1371, Eubacterium_rectale_M104_1.fna_assembly.RAST.CDS.1370, Eubacterium_rectale_M104_1.fna_assembly.RAST.CDS.1374, Eubacterium_rectale_M104_1.fna_assembly.RAST.CDS.1636, Eubacterium_rectale_M104_1.fna_assembly.RAST.CDS.2151, Eubacterium_rectale_M104_1.fna_assembly.RAST.CDS.1373, Eubacterium_rectale_M104_1.fna_assembly.RAST.CDS.2160, Eubacterium_rectale_M104_1.fna_assembly.RAST.CDS.2150